putrescine biosynthesis II in an organism that the file does not name
Subsystem of halo_metacycmodel_60 (Halo-GEM), a genome-scale metabolic model of an organism that the file does not name. It holds 3 reactions and 4 genes.

1. arginine decarboxylase;arginine decarboxylase, degradative;pyruvoyl-dependent arginine decarboxylase;arginine decarboxylase, biosynthetic, EC 4.1.1.19
   L-arginine + H+ <-> agmatine + CO2  (system)
   Genes: g1251

2. agmatine deaminase;agmatine iminohydrolase;agmatine deiminase, EC 3.5.3.12
   agmatine + H2O -> ammonium + N-carbamoylputrescine  (system)
   Genes: g0342 or g1476

3. N-carbamoylputrescine amidohydrolase;N-carbamolyputrescine amidohydrolase, EC 3.5.1.53
   N-carbamoylputrescine + 2 H+ + H2O -> ammonium + CO2 + putrescine  (system)
   Genes: g0343

Genes: g1251, g0342, g1476, g0343